Pathway: DNA replication - Mannheimia haemolytica M42548
KEGG pathway mhx03030
Organism: Mannheimia haemolytica M42548 (Prokaryotes > Bacteria > other Gammaproteobacteria > Mannheimia)
The steps and any description are KEGG's general ones. This genome's genes are matched to them by orthology.
Class: Genetic Information Processing > Replication and repair

## Genes
- dnaQ (MHH_c12490): DNA polymerase III, subunit epsilon DnaQ [K02342; EC 2.7.7.7]
- dnaE (MHH_c26290): DNA polymerase III - alpha subunit DnaE [K02337; EC 2.7.7.7]
- dnaX (MHH_c12650): DNA polymerase III, subunit tau DnaX [K02343; EC 2.7.7.7]
- MHH_c02920: DNA polymerase III, delta' subunit [K02341; EC 2.7.7.7]
- holA (MHH_c15880): DNA polymerase III, subunit delta HolA [K02340; EC 2.7.7.7]
- MHH_c01330: DNA-directed DNA polymerase III, psi subunit [K02344; EC 2.7.7.7]
- holC (MHH_c01010): DNA polymerase III, chi subunit HolC [K02339; EC 2.7.7.7]
- dnaN (MHH_c00020): DNA polymerase III, subunit beta DnaN [K02338; EC 2.7.7.7]
- MHH_c17760: DnaB-like replicative DNA helicase 12 [K02314; EC 5.6.2.3]
- dnaB1 (MHH_c21790): replicative DNA helicase DnaB [K02314; EC 5.6.2.3]
- dnaB2 (MHH_c23270): replicative DNA helicase DnaB [K02314; EC 5.6.2.3]
- dnaG (MHH_c09860): DNA primase DnaG [K02316; EC 2.7.7.101]
- ssb1 (MHH_c16970): single-stranded DNA-binding protein Ssb [K03111]
- ssb4 (MHH_c18970): single-stranded DNA-binding protein Ssb [K03111]
- ssb2 (MHH_c22200): single-stranded DNA-binding protein Ssb [K03111]
- ssb3 (MHH_c23210): single-stranded DNA-binding protein Ssb [K03111]
- MHH_c25510: bifunctional single-stranded DNA-binding protein/integrase [K03111]
- rnhA (MHH_c23360): ribonuclease HI [K03469; EC 3.1.26.4]
- rnhB (MHH_c00290): RNase HII RnhB [K03470; EC 3.1.26.4]
- polA (MHH_c17390): DNA polymerase I PolA [K02335; EC 2.7.7.7]
- ligA2 (MHH_c27790): DNA ligase LigA [K01972; EC 6.5.1.2]
